Glycerolipid metabolism in Bdellovibrio bacteriovorus HD100
Subsystem of KBase model GCF_000196175.1, a genome-scale metabolic model of Bdellovibrio bacteriovorus HD100. It holds 3 reactions and 4 genes.
The model file names no subsystems; reactions are grouped by the subsystem or pathway that their identifiers have in BiGG, VMH, KEGG or MetaCyc, so a group may be only a fragment of its pathway.

1. ATP:glycerol 3-phosphotransferase (rxn00615_c0), EC 2.7.1.30
   ATP + Glycerol <-> ADP + H+ + Glycerol-3-phosphate  (cytosol)
   Genes: glpK [BD_RS12435]

2. Glycerol:NAD+ oxidoreductase (rxn00763_c0), EC 1.1.1.-, 1.1.1.1, 1.1.1.21
   NAD + Glycerol <-> NADH + H+ + D-Glyceraldehyde  (cytosol)
   Genes: BD_RS12870 and BD_RS04150

3. D-Glyceraldehyde:NAD+ oxidoreductase (rxn01286_c0), EC 1.2.1.3
   H2O + NAD + D-Glyceraldehyde -> NADH + 2 H+ + Glycerate  (cytosol)
   Genes: BD_RS10365